# Biosynthesis of secondary metabolites - Algihabitans albus (part 2 of 3)
KEGG pathway aalu01110
Organism: Algihabitans albus (Prokaryotes > Bacteria > Alphaproteobacteria > Algihabitans)
Derived from the reference map by orthology, which does not show that the pathway is active here.
Only part of this genome's gene assignments is listed here.

[Ubiquinone biosynthesis, prokaryotes, chorismate (+ polyprenyl-PP) => ubiquinol (module M00117, partly present)]
7. 2-Methoxy-6-all-trans-polyprenyl-1,4-benzoquinol <=> 5-Methoxy-2-methyl-3-(all-trans-polyprenyl)benzene-1,4-diol. S-Adenosyl-L-methionine + 2-Methoxy-6-all-trans-polyprenyl-1,4-benzoquinol <=> S-Adenosyl-L-homocysteine + 5-Methoxy-2-methyl-3-(all-trans-polyprenyl)benzene-1,4-diol (R09737, EC 2.1.1.201). Catalysed by demethylmenaquinone methyltransferase / 2-methoxy-6-polyprenyl-1,4-benzoquinol methylase: ABWI00_17180.
8. 5-Methoxy-2-methyl-3-(all-trans-polyprenyl)benzene-1,4-diol <=> 3-Demethylubiquinol. 5-Methoxy-2-methyl-3-(all-trans-polyprenyl)benzene-1,4-diol + Reduced acceptor + Oxygen <=> 3-Demethylubiquinol + Acceptor + H2O (R12067, EC 1.14.99.60). Catalysed by 3-demethoxyubiquinol 3-hydroxylase: ABWI00_18495.
9. 3-Demethylubiquinol <=> Ubiquinol. S-Adenosyl-L-methionine + 3-Demethylubiquinol <=> S-Adenosyl-L-homocysteine + Ubiquinol (R12657, EC 2.1.1.64). Catalysed by 2-polyprenyl-6-hydroxyphenyl methylase / 3-demethylubiquinone-9 3-methyltransferase: ubiG.

[Ornithine-ammonia cycle (module M00978, partly present)]
1. Ammonia <=> L-Glutamine. ATP + L-Glutamate + Ammonia <=> ADP + Orthophosphate + L-Glutamine (R00253, EC 6.3.1.2). Catalysed by glutamine synthetase: ABWI00_01385, ABWI00_03565, glnA (ABWI00_06880), ABWI00_07600, ABWI00_10265, glnT (ABWI00_21095).
2. L-Glutamine <=> Carbamoyl phosphate. 2 ATP + L-Glutamine + HCO3- + H2O <=> 2 ADP + Orthophosphate + L-Glutamate + Carbamoyl phosphate (R00575, EC 6.3.5.5). Catalysed by carbamoyl-phosphate synthase large subunit: carB (ABWI00_00780); carbamoyl-phosphate synthase small subunit: carA (ABWI00_13095).
3. Carbamoyl phosphate <=> L-Citrulline. Carbamoyl phosphate + L-Ornithine <=> Orthophosphate + L-Citrulline (R01398, EC 2.1.3.3). Catalysed by ornithine carbamoyltransferase: argF (ABWI00_13240), argF (ABWI00_13860).
4. L-Citrulline <=> N-(L-Arginino)succinate. ATP + L-Citrulline + L-Aspartate <=> AMP + Diphosphate + N-(L-Arginino)succinate (R01954, EC 6.3.4.5). Catalysed by argininosuccinate synthase: ABWI00_19645.
5. N-(L-Arginino)succinate <=> L-Arginine. N-(L-Arginino)succinate <=> Fumarate + L-Arginine (R01086, EC 4.3.2.1). Catalysed by argininosuccinate lyase: argH (ABWI00_15855).
6. L-Arginine <=> CO2 + Ammonia. Reaction R13308.

[Glyoxylate cycle (module M00012, partly present)]
1. Acetyl-CoA + Oxaloacetate <=> Citrate. Citrate + CoA <=> Acetyl-CoA + H2O + Oxaloacetate (R00351, EC 2.3.3.1). Catalysed by citrate synthase: gltA (ABWI00_06550), ABWI00_20765.
2. Citrate <=> cis-Aconitate. Citrate <=> cis-Aconitate + H2O (R01325, EC 4.2.1.3). Catalysed by aconitate hydratase A / 2-methylisocitrate dehydratase: acnA (ABWI00_19345).
3. cis-Aconitate <=> Isocitrate. Isocitrate <=> cis-Aconitate + H2O (R01900, EC 4.2.1.3). Catalysed by aconitate hydratase A / 2-methylisocitrate dehydratase: acnA.
4. Isocitrate <=> Glyoxylate. Reaction R00479.
5. Acetyl-CoA + Glyoxylate => (S)-Malate. Reaction R00472 or R00473 then R10612.
6. (S)-Malate <=> Oxaloacetate. (S)-Malate + NAD+ <=> Oxaloacetate + NADH + H+ (R00342, EC 1.1.1.37). Catalysed by malate dehydrogenase: mdh (ABWI00_15025).

[Pantothenate biosynthesis, valine/L-aspartate => pantothenate (module M00119, partly present)]
1. L-Valine <=> 3-Methyl-2-oxobutanoic acid. Reaction R01214 (ABWI00_17980, ABWI00_20575), as in step 5 of module M00019.
2. 3-Methyl-2-oxobutanoic acid <=> 2-Dehydropantoate. 5,10-Methylenetetrahydrofolate + 3-Methyl-2-oxobutanoic acid + H2O <=> Tetrahydrofolate + 2-Dehydropantoate (R01226, EC 2.1.2.11). Catalysed by 3-methyl-2-oxobutanoate hydroxymethyltransferase: panB (ABWI00_12775), panB (ABWI00_17600).
3. 2-Dehydropantoate <=> (R)-Pantoate. (R)-Pantoate + NADP+ <=> 2-Dehydropantoate + NADPH + H+ (R02472, EC 1.1.1.169). Catalysed by 2-dehydropantoate 2-reductase: ABWI00_08925, ABWI00_12905, ABWI00_20380.
4. New starting compound: L-Aspartate <=> beta-Alanine. Reaction R00489.
5. (R)-Pantoate + beta-Alanine <=> Pantothenate. ATP + (R)-Pantoate + beta-Alanine <=> AMP + Diphosphate + Pantothenate (R02473, EC 6.3.2.1). Catalysed by pantoate--beta-alanine ligase: panC (ABWI00_17605).

[C10-C20 isoprenoid biosynthesis, bacteria (module M00364, partly present)]
1. Dimethylallyl diphosphate + Isopentenyl diphosphate <=> Geranyl diphosphate. Dimethylallyl diphosphate + Isopentenyl diphosphate <=> Diphosphate + Geranyl diphosphate (R01658, EC 2.5.1.1). Catalysed by farnesyl diphosphate synthase: ABWI00_08830; geranylgeranyl diphosphate synthase, type II: ABWI00_15465.
2. Geranyl diphosphate + Isopentenyl diphosphate <=> trans,trans-Farnesyl diphosphate. Geranyl diphosphate + Isopentenyl diphosphate <=> Diphosphate + trans,trans-Farnesyl diphosphate (R02003, EC 2.5.1.10). Catalysed by farnesyl diphosphate synthase: ABWI00_08830; geranylgeranyl diphosphate synthase, type II: ABWI00_15465.
3. trans,trans-Farnesyl diphosphate + Isopentenyl diphosphate <=> Geranylgeranyl diphosphate. trans,trans-Farnesyl diphosphate + Isopentenyl diphosphate <=> Diphosphate + Geranylgeranyl diphosphate (R02061, EC 2.5.1.29). Catalysed by geranylgeranyl diphosphate synthase, type II: ABWI00_15465.

[Further reactions]
  Acetyl-CoA <=> Acetoacetyl-CoA. 2 Acetyl-CoA <=> CoA + Acetoacetyl-CoA (R00238, EC 2.3.1.9). Catalysed by acetyl-CoA C-acetyltransferase: ABWI00_10635, ABWI00_12325, ABWI00_12925, ABWI00_13015, ABWI00_16140.
  Acetoacetyl-CoA + Acetyl-CoA <=> (S)-3-Hydroxy-3-methylglutaryl-CoA. (S)-3-Hydroxy-3-methylglutaryl-CoA + CoA <=> Acetyl-CoA + H2O + Acetoacetyl-CoA (R01978, EC 2.3.3.10). Catalysed by hydroxymethylglutaryl-CoA synthase: ABWI00_10630.
  trans-Anhydromevalonate 5-phosphate <=> Isopentenyl phosphate. trans-Anhydromevalonate 5-phosphate <=> Isopentenyl phosphate + CO2 (R12895, EC 4.1.1.126). Catalysed by flavin prenyltransferase: ABWI00_12390.
  Demethylmenaquinol <=> Menaquinol. Demethylmenaquinol + S-Adenosyl-L-methionine <=> Menaquinol + S-Adenosyl-L-homocysteine (R09736, EC 2.1.1.163). Catalysed by demethylmenaquinone methyltransferase / 2-methoxy-6-polyprenyl-1,4-benzoquinol methylase: ABWI00_17180.
  D-Fructose 6-phosphate <=> D-Mannose 6-phosphate. D-Mannose 6-phosphate <=> D-Fructose 6-phosphate (R00772, EC 5.3.1.8). Catalysed by mannose-1-phosphate guanylyltransferase / mannose-6-phosphate isomerase: ABWI00_13420, ABWI00_20015.
  D-Mannose 6-phosphate <=> D-Mannose 1-phosphate (R01818, EC 5.4.2.8). Catalysed by phosphomannomutase: pgmG (ABWI00_01255).
  D-Mannose 1-phosphate <=> GDP-mannose. GTP + D-Mannose 1-phosphate <=> Diphosphate + GDP-mannose (R00885, EC 2.7.7.13). Catalysed by mannose-1-phosphate guanylyltransferase: ABWI00_09720; mannose-1-phosphate guanylyltransferase / mannose-6-phosphate isomerase: ABWI00_13420, ABWI00_20015.
  Glycine <=> 5-Aminolevulinate. Succinyl-CoA + Glycine <=> 5-Aminolevulinate + CoA + CO2 (R00830, EC 2.3.1.37). Catalysed by 5-aminolevulinate synthase: hemA (ABWI00_14950), hemA (ABWI00_15625).
  Uroporphyrinogen III <=> Precorrin 2. 2 S-Adenosyl-L-methionine + Uroporphyrinogen III <=> 2 S-Adenosyl-L-homocysteine + Precorrin 2 (R03194, EC 2.1.1.107). Catalysed by uroporphyrin-III C-methyltransferase: cobA (ABWI00_02885).
  Anthranilate <=> Anthraniloyl-CoA. ATP + Anthranilate + CoA <=> AMP + Diphosphate + Anthraniloyl-CoA (R00982, EC 6.2.1.32). Catalysed by 2-aminobenzoate-CoA ligase: ABWI00_09515.
  Indoleglycerol phosphate <=> Indole. Indoleglycerol phosphate <=> Indole + D-Glyceraldehyde 3-phosphate (R02340, EC 4.2.1.20). Catalysed by tryptophan synthase alpha chain: trpA; tryptophan synthase beta chain: trpB.
  L-Methionine <=> S-Adenosyl-L-methionine. Orthophosphate + Diphosphate + S-Adenosyl-L-methionine <=> ATP + L-Methionine + H2O (R00177, EC 2.5.1.6). Catalysed by S-adenosylmethionine synthetase: ABWI00_07445, metK (ABWI00_17310).
  Phosphoenolpyruvate <=> 3-Phosphonopyruvate (R00661, EC 5.4.2.9). Catalysed by phosphoenolpyruvate phosphomutase: aepX (ABWI00_02845).
  L-Tryptophan <=> Tryptamine. L-Tryptophan <=> Tryptamine + CO2 (R00685, EC 4.1.1.105, 4.1.1.28). Catalysed by aromatic-L-amino-acid/L-tryptophan decarboxylase: ABWI00_07250.
  gamma-Carotene <=> 1'-Hydroxy-gamma-carotene. gamma-Carotene + H2O <=> 1'-Hydroxy-gamma-carotene (R07516, EC 4.2.1.131). Catalysed by carotenoid 1,2-hydratase: ABWI00_15455.
  1'-Hydroxy-1',2'-dihydro-beta,psi-caroten-4'-one <=> Thiothece-474. 1'-Hydroxy-1',2'-dihydro-beta,psi-caroten-4'-one + S-Adenosyl-L-methionine <=> Thiothece-474 + S-Adenosyl-L-homocysteine (R12753, EC 2.1.1.210). Catalysed by demethylspheroidene O-methyltransferase: ABWI00_15470.
  Prephenate <=> Phenylpyruvate. Prephenate <=> Phenylpyruvate + H2O + CO2 (R01373, EC 4.2.1.51). Catalysed by prephenate dehydratase: ABWI00_14755.
  Phenylpyruvate <=> L-Phenylalanine. L-Phenylalanine + 2-Oxoglutarate <=> Phenylpyruvate + L-Glutamate (R00694, EC 2.6.1.1, 2.6.1.9). Catalysed by aspartate aminotransferase: ABWI00_02760, ABWI00_02840, ABWI00_20375; histidinol-phosphate aminotransferase: hisC.
  L-Arogenate <=> L-Tyrosine. L-Arogenate + NAD+ <=> L-Tyrosine + CO2 + NADH + H+ (R00732, EC 1.3.1.43). Catalysed by cyclohexadieny/prephenate dehydrogenase: ABWI00_19225.
  L-Arogenate <=> L-Phenylalanine. L-Arogenate <=> L-Phenylalanine + H2O + CO2 (R00691, EC 4.2.1.51). Catalysed by prephenate dehydratase: ABWI00_14755.
  L-Glutamate + L-Cysteine => gamma-L-Glutamyl-L-cysteine. ATP + L-Glutamate + L-Cysteine <=> ADP + Orthophosphate + gamma-L-Glutamyl-L-cysteine (R00894, EC 6.3.2.2). Catalysed by glutamate---cysteine ligase: ABWI00_14540.
  trans,trans-Farnesyl diphosphate <=> di-trans,poly-cis-Undecaprenyl diphosphate. trans,trans-Farnesyl diphosphate + 8 Isopentenyl diphosphate <=> di-trans,poly-cis-Undecaprenyl diphosphate + 8 Diphosphate (R06447, EC 2.5.1.31). Catalysed by undecaprenyl diphosphate synthase: ABWI00_06600.
  trans,trans-Farnesyl diphosphate <=> all-trans-Octaprenyl diphosphate. trans,trans-Farnesyl diphosphate + 5 Isopentenyl diphosphate <=> all-trans-Octaprenyl diphosphate + 5 Diphosphate (R09248, EC 2.5.1.90). Catalysed by octaprenyl-diphosphate synthase: ABWI00_22010.
  Acyl-carrier protein + Malonyl-CoA <=> Malonyl-[acyl-carrier protein]. Malonyl-CoA + Acyl-carrier protein <=> CoA + Malonyl-[acyl-carrier protein] (R01626, EC 2.3.1.39). Catalysed by [acyl-carrier-protein] S-malonyltransferase: fabD (ABWI00_01680).
  Acetyl-CoA <=> Malonyl-CoA. ATP + Acetyl-CoA + HCO3- <=> ADP + Orthophosphate + Malonyl-CoA (R00742, EC 6.4.1.2). Catalysed by acetyl-CoA carboxylase, biotin carboxylase subunit: accC (ABWI00_16000); acetyl-CoA carboxylase carboxyl transferase subunit alpha: ABWI00_18060; acetyl-CoA carboxylase carboxyl transferase subunit beta: accD (ABWI00_15800); acetyl-CoA carboxylase biotin carboxyl carrier protein: accB (ABWI00_16005).
  Acetaldehyde <=> Acetate. Acetaldehyde + NAD+ + H2O <=> Acetate + NADH + H+ (R00710, EC 1.2.1.3). Catalysed by aldehyde dehydrogenase (NAD+): ABWI00_07320, ABWI00_14020.
  Acetate <=> Acetyl-CoA. ATP + Acetate + CoA <=> AMP + Diphosphate + Acetyl-CoA (R00235, EC 6.2.1.1). Catalysed by acetyl-CoA synthetase: ABWI00_00580, ABWI00_00940, acs (ABWI00_16315).
  Malonyl-CoA <=> Dodecanoyl-[acyl-carrier protein]. Malonyl-CoA + Acetyl-CoA <=> Dodecanoyl-[acyl-carrier protein] (R11671). Catalysed by 3-oxoacyl-[acyl-carrier protein] reductase: fabG (ABWI00_01685), ABWI00_03165, ABWI00_07755, ABWI00_14685, ABWI00_20025; enoyl-[acyl-carrier protein] reductase I: fabI (ABWI00_11685), fabI (ABWI00_14670), ABWI00_17255; [acyl-carrier-protein] S-malonyltransferase: fabD.
  4-Hydroxybenzoyl-CoA <=> 4-Hydroxybenzoate. 4-Hydroxybenzoyl-CoA + H2O <=> 4-Hydroxybenzoate + CoA (R01301, EC 3.1.2.23). Catalysed by 4-hydroxybenzoyl-CoA thioesterase: ABWI00_09510.
  L-Aspartate <=> Oxaloacetate. L-Aspartate + 2-Oxoglutarate <=> Oxaloacetate + L-Glutamate (R00355, EC 2.6.1.1). Catalysed by aspartate aminotransferase: ABWI00_02760, ABWI00_02840, ABWI00_20375.
  Oxaloacetate <=> Phosphoenolpyruvate. ATP + Oxaloacetate <=> ADP + Phosphoenolpyruvate + CO2 (R00341, EC 4.1.1.49). Catalysed by phosphoenolpyruvate carboxykinase (ATP): ABWI00_15690.
  Glycerone phosphate <=> sn-Glycerol 1-phosphate. sn-Glycerol 1-phosphate + NAD+ <=> Glycerone phosphate + NADH + H+ (R05679, EC 1.1.1.261). Catalysed by glycerol-1-phosphate dehydrogenase [NAD(P)+]: ABWI00_10865.
  Glycerone phosphate <=> sn-Glycerol 1-phosphate. sn-Glycerol 1-phosphate + NADP+ <=> Glycerone phosphate + NADPH + H+ (R05680, EC 1.1.1.261). Catalysed by glycerol-1-phosphate dehydrogenase [NAD(P)+]: ABWI00_10865.
  Pyruvate <=> Phosphoenolpyruvate. ATP + Pyruvate + H2O <=> AMP + Phosphoenolpyruvate + Orthophosphate (R00199, EC 2.7.9.2). Catalysed by pyruvate, water dikinase: ppsA (ABWI00_05295).
  Pyruvate <=> Phosphoenolpyruvate. ATP + Pyruvate <=> ADP + Phosphoenolpyruvate (R00200, EC 2.7.1.40). Catalysed by pyruvate kinase: pyk (ABWI00_08750).
  Pyruvate <=> Acetyl-CoA. Pyruvate + CoA + NAD+ <=> Acetyl-CoA + CO2 + NADH + H+ (R00209, EC 1.2.1.104). Catalysed by pyruvate dehydrogenase E1 component subunit alpha: pdhA (ABWI00_04850); pyruvate dehydrogenase E1 component subunit beta: ABWI00_04855; pyruvate dehydrogenase E1 component: ABWI00_06820; dihydrolipoyl dehydrogenase: lpdA; pyruvate dehydrogenase E2 component (dihydrolipoyllysine-residue acetyltransferase): ABWI00_04860, ABWI00_05825, ABWI00_14370.
  4-Coumarate <=> 4-Hydroxystyrene. 4-Coumarate <=> 4-Hydroxystyrene + CO2 (R02952, EC 4.1.1.102). Catalysed by flavin prenyltransferase: ABWI00_12390.
  Sinapyl alcohol <=> Syringyl lignin (R03919, EC 1.11.1.21). Catalysed by catalase-peroxidase: katG (ABWI00_05405).
  3,4-Dihydroxy-L-phenylalanine <=> Dopamine. 3,4-Dihydroxy-L-phenylalanine <=> Dopamine + CO2 (R02080, EC 4.1.1.28). Catalysed by aromatic-L-amino-acid/L-tryptophan decarboxylase: ABWI00_07250.
  Dopamine <=> 3,4-Dihydroxyphenylacetaldehyde. Dopamine + H2O + Oxygen <=> 3,4-Dihydroxyphenylacetaldehyde + Ammonia + Hydrogen peroxide (R04300, EC 1.4.3.4). Catalysed by monoamine oxidase: ABWI00_05515, ABWI00_15405.
  L-Tyrosine <=> 3-(4-Hydroxyphenyl)pyruvate. L-Tyrosine + 2-Oxoglutarate <=> 3-(4-Hydroxyphenyl)pyruvate + L-Glutamate (R00734, EC 2.6.1.1, 2.6.1.9). Catalysed by aspartate aminotransferase: ABWI00_02760, ABWI00_02840, ABWI00_20375; histidinol-phosphate aminotransferase: hisC.
  L-Tyrosine <=> Tyramine. L-Tyrosine <=> Tyramine + CO2 (R00736, EC 4.1.1.28). Catalysed by aromatic-L-amino-acid/L-tryptophan decarboxylase: ABWI00_07250.
  Coniferyl alcohol <=> Guaiacyl lignin (R02596, EC 1.11.1.21). Catalysed by catalase-peroxidase: katG.
  4-Coumaryl alcohol <=> p-Hydroxyphenyl lignin (R04007, EC 1.11.1.21). Catalysed by catalase-peroxidase: katG.
  Geranylgeranyl diphosphate <=> Phytyl diphosphate. Geranylgeranyl diphosphate + 3 H+ + 3 NADPH <=> Phytyl diphosphate + 3 NADP+ (R02063, EC 1.3.1.83). Catalysed by geranylgeranyl diphosphate/geranylgeranyl-bacteriochlorophyllide a reductase: ABWI00_15535.
  all-trans-Neurosporene <=> Chloroxanthin. all-trans-Neurosporene + H2O <=> Chloroxanthin (R07532, EC 4.2.1.131). Catalysed by carotenoid 1,2-hydratase: ABWI00_15455.
  Chloroxanthin <=> 3,4-Dihydrospheroidene. Chloroxanthin + S-Adenosyl-L-methionine <=> 3,4-Dihydrospheroidene + S-Adenosyl-L-homocysteine (R07533, EC 2.1.1.210). Catalysed by demethylspheroidene O-methyltransferase: ABWI00_15470.
  Chloroxanthin <=> Demethylspheroidene (R07534, EC 1.3.99.27). Catalysed by 1-hydroxycarotenoid 3,4-desaturase: crtD.
  Demethylspheroidene <=> Spheroidene. Demethylspheroidene + S-Adenosyl-L-methionine <=> Spheroidene + S-Adenosyl-L-homocysteine (R07535, EC 2.1.1.210). Catalysed by demethylspheroidene O-methyltransferase: ABWI00_15470.
  Spheroidene <=> Hydroxyspheroidene. Spheroidene + H2O <=> Hydroxyspheroidene (R07536, EC 4.2.1.131). Catalysed by carotenoid 1,2-hydratase: ABWI00_15455.
  Spheroidenone <=> Hydroxyspheroidenone. Spheroidenone + H2O <=> Hydroxyspheroidenone (R07539, EC 4.2.1.131). Catalysed by carotenoid 1,2-hydratase: ABWI00_15455.
  Dimethylallyl diphosphate <=> tRNA containing 6-isopentenyladenosine. Dimethylallyl diphosphate + tRNA adenine <=> Diphosphate + tRNA containing 6-isopentenyladenosine (R01122, EC 2.5.1.75). Catalysed by tRNA dimethylallyltransferase: miaA (ABWI00_13515).
  Dimethylallyl diphosphate <=> 1-Hydroxy-2-methyl-2-butenyl 4-diphosphate. Dimethylallyl diphosphate + 2 Oxidized ferredoxin + H2O <=> 1-Hydroxy-2-methyl-2-butenyl 4-diphosphate + 2 Reduced ferredoxin + 2 H+ (R08210, EC 1.17.7.4). Catalysed by 4-hydroxy-3-methylbut-2-en-1-yl diphosphate reductase: ispH.
  Menaquinone <=> Menaquinol. Menaquinone + H+ + NADH <=> Menaquinol + NAD+ (R02964, EC 1.6.5.2). Catalysed by NAD(P)H dehydrogenase (quinone): ABWI00_04705; NAD(P)H dehydrogenase (quinone): ABWI00_05720, wrbA (ABWI00_21310).
  Phylloquinol <=> Phylloquinone. Phylloquinone + NADH + H+ <=> Phylloquinol + NAD+ (R03816, EC 1.6.5.2). Catalysed by NAD(P)H dehydrogenase (quinone): ABWI00_04705; NAD(P)H dehydrogenase (quinone): ABWI00_05720, wrbA.
  Diacetyl <=> (S)-Acetoin. Diacetyl + NADH + H+ <=> (S)-Acetoin + NAD+ (R09078, EC 1.1.1.304). Catalysed by meso-butanediol dehydrogenase / (S,S)-butanediol dehydrogenase / diacetyl reductase: ABWI00_20975.
  L-Valine <=> 3-Methyl-2-oxobutanoic acid. L-Valine + H2O + NAD+ <=> 3-Methyl-2-oxobutanoic acid + Ammonia + NADH + H+ (R01434, EC 1.4.1.9). Catalysed by leucine dehydrogenase: ABWI00_00925.
  L-Isoleucine <=> (S)-3-Methyl-2-oxopentanoic acid. L-Isoleucine + NAD+ + H2O <=> (S)-3-Methyl-2-oxopentanoic acid + Ammonia + NADH + H+ (R02196, EC 1.4.1.9). Catalysed by leucine dehydrogenase: ABWI00_00925.
  2-Oxoglutarate <=> Succinyl-CoA. 2-Oxoglutarate + CoA + NAD+ <=> Succinyl-CoA + CO2 + NADH + H+ (R08549, EC 1.2.1.105). Catalysed by 2-oxoglutarate dehydrogenase E1 component: ABWI00_19075; dihydrolipoyl dehydrogenase: lpdA; 2-oxoglutarate dehydrogenase E2 component (dihydrolipoamide succinyltransferase): odhB (ABWI00_19070).
  L-Glutamate <=> 2-Oxoglutarate. 2 L-Glutamate + NADP+ <=> L-Glutamine + 2-Oxoglutarate + NADPH + H+ (R00114, EC 1.4.1.13). Catalysed by glutamate synthase (NADPH) large chain: gltB (ABWI00_19560); glutamate synthase (NADPH) small chain: ABWI00_19555.
  L-Glutamate <=> L-Glutamyl 5-phosphate. ATP + L-Glutamate <=> ADP + L-Glutamyl 5-phosphate (R00239, EC 2.7.2.11). Catalysed by glutamate 5-kinase: proB (ABWI00_15350).
  L-Glutamate <=> N-Acetyl-L-glutamate. Acetyl-CoA + L-Glutamate <=> CoA + N-Acetyl-L-glutamate (R00259, EC 2.3.1.1). Catalysed by glutamate N-acetyltransferase / amino-acid N-acetyltransferase: argJ (ABWI00_20120).
  N-Acetyl-L-glutamate <=> N-Acetyl-L-glutamate 5-phosphate. ATP + N-Acetyl-L-glutamate <=> ADP + N-Acetyl-L-glutamate 5-phosphate (R02649, EC 2.7.2.8). Catalysed by acetylglutamate kinase: argB (ABWI00_17525).
  Uroporphyrinogen I <=> Coproporphyrinogen I. Uroporphyrinogen I <=> Coproporphyrinogen I + 4 CO2 (R04972, EC 4.1.1.37). Catalysed by uroporphyrinogen decarboxylase: hemE.
  Protoporphyrin <=> Magnesium protoporphyrin. ATP + Protoporphyrin + Magnesium cation + H2O <=> ADP + Orthophosphate + Magnesium protoporphyrin + 2 H+ (R03877, EC 6.6.1.1). Catalysed by magnesium chelatase subunit H: ABWI00_15575; magnesium chelatase subunit D: ABWI00_15430; magnesium chelatase subunit I: bchI (ABWI00_15425).
  Magnesium protoporphyrin <=> Magnesium protoporphyrin monomethyl ester. S-Adenosyl-L-methionine + Magnesium protoporphyrin <=> S-Adenosyl-L-homocysteine + Magnesium protoporphyrin monomethyl ester (R04237, EC 2.1.1.11). Catalysed by magnesium-protoporphyrin O-methyltransferase: bchM (ABWI00_15585).
  Magnesium protoporphyrin monomethyl ester <=> 13(1)-Hydroxy-magnesium-protoporphyrin IX 13-monomethyl ester. Magnesium protoporphyrin monomethyl ester + NADPH + H+ + Oxygen <=> 13(1)-Hydroxy-magnesium-protoporphyrin IX 13-monomethyl ester + NADP+ + H2O (R06265, EC 1.14.13.81). Catalysed by magnesium-protoporphyrin IX monomethyl ester (oxidative) cyclase: acsF (ABWI00_15615).
  13(1)-Hydroxy-magnesium-protoporphyrin IX 13-monomethyl ester <=> 13(1)-Oxo-magnesium-protoporphyrin IX 13-monomethyl ester. 13(1)-Hydroxy-magnesium-protoporphyrin IX 13-monomethyl ester + NADPH + H+ + Oxygen <=> 13(1)-Oxo-magnesium-protoporphyrin IX 13-monomethyl ester + NADP+ + 2 H2O (R06266, EC 1.14.13.81). Catalysed by magnesium-protoporphyrin IX monomethyl ester (oxidative) cyclase: acsF.
  13(1)-Oxo-magnesium-protoporphyrin IX 13-monomethyl ester <=> Divinylprotochlorophyllide. 13(1)-Oxo-magnesium-protoporphyrin IX 13-monomethyl ester + NADPH + H+ + Oxygen <=> Divinylprotochlorophyllide + NADP+ + 2 H2O (R06267, EC 1.14.13.81). Catalysed by magnesium-protoporphyrin IX monomethyl ester (oxidative) cyclase: acsF.
  13(1)-Oxo-magnesium-protoporphyrin IX 13-monomethyl ester <=> Divinylprotochlorophyllide. 13(1)-Oxo-magnesium-protoporphyrin IX 13-monomethyl ester + S-Adenosyl-L-methionine <=> Divinylprotochlorophyllide + 5'-Deoxyadenosine + L-Methionine (R06270, EC 1.21.98.3). Catalysed by anaerobic magnesium-protoporphyrin IX monomethyl ester cyclase: bchE (ABWI00_15630).
  13(1)-Hydroxy-magnesium-protoporphyrin IX 13-monomethyl ester <=> 13(1)-Oxo-magnesium-protoporphyrin IX 13-monomethyl ester. 13(1)-Hydroxy-magnesium-protoporphyrin IX 13-monomethyl ester + S-Adenosyl-L-methionine <=> 13(1)-Oxo-magnesium-protoporphyrin IX 13-monomethyl ester + 5'-Deoxyadenosine + L-Methionine (R06269, EC 1.21.98.3). Catalysed by anaerobic magnesium-protoporphyrin IX monomethyl ester cyclase: bchE.
  Magnesium protoporphyrin monomethyl ester <=> 13(1)-Hydroxy-magnesium-protoporphyrin IX 13-monomethyl ester. Magnesium protoporphyrin monomethyl ester + S-Adenosyl-L-methionine + H2O <=> 13(1)-Hydroxy-magnesium-protoporphyrin IX 13-monomethyl ester + 5'-Deoxyadenosine + L-Methionine (R06268, EC 1.21.98.3). Catalysed by anaerobic magnesium-protoporphyrin IX monomethyl ester cyclase: bchE.
  Heme <=> Heme O. Heme + H2O + trans,trans-Farnesyl diphosphate <=> Heme O + Diphosphate (R07411, EC 2.5.1.141). Catalysed by heme o synthase: ABWI00_17700.
  Heme O <=> Heme A. Heme O + H2O + 2 Acceptor <=> Heme A + 2 Reduced acceptor (R07412, EC 1.17.99.9). Catalysed by heme a synthase: ABWI00_17895.
  Heme <=> Biliverdin-IX-delta. Heme + 3 Reduced acceptor + 3 Oxygen <=> Biliverdin-IX-delta + CO + Fe2+ + 3 Acceptor + 3 H2O (R11816, EC 1.14.99.58). Catalysed by heme oxygenase (biliverdin-IX-beta and delta-forming): ABWI00_15695.
  3-Phospho-D-glycerate <=> 3-Phospho-D-glyceroyl phosphate. ATP + 3-Phospho-D-glycerate <=> ADP + 3-Phospho-D-glyceroyl phosphate (R01512, EC 2.7.2.3). Catalysed by phosphoglycerate kinase: ABWI00_16355.
  3-Phospho-D-glycerate <=> 3-Phosphonooxypyruvate. 3-Phospho-D-glycerate + NAD+ <=> 3-Phosphonooxypyruvate + NADH + H+ (R01513, EC 1.1.1.95). Catalysed by D-3-phosphoglycerate dehydrogenase / 2-oxoglutarate reductase: ABWI00_10680, ABWI00_10815, serA (ABWI00_11030), ABWI00_20250.
  L-Serine <=> Pyruvate. L-Serine <=> Pyruvate + Ammonia (R00220, EC 4.3.1.19). Catalysed by threonine dehydratase: ABWI00_03990, ABWI00_08430, ABWI00_09970.
  L-Serine <=> O-Phospho-L-serine. O-Phospho-L-serine + H2O <=> L-Serine + Orthophosphate (R00582, EC 3.1.3.3). Catalysed by phosphoserine phosphatase: serB (ABWI00_13520); phosphoserine phosphatase: ABWI00_17210.
  O-Phospho-L-serine <=> 3-Phosphonooxypyruvate. O-Phospho-L-serine + 2-Oxoglutarate <=> 3-Phosphonooxypyruvate + L-Glutamate (R04173, EC 2.6.1.52). Catalysed by phosphoserine aminotransferase: ABWI00_11035.
  L-Serine <=> L-Cysteine. L-Serine + Hydrogen sulfide <=> L-Cysteine + H2O (R00891, EC 4.2.1.22). Catalysed by cystathionine beta-synthase: ABWI00_03980.
  L-Serine <=> L-Cystathionine. L-Serine + L-Homocysteine <=> L-Cystathionine + H2O (R01290, EC 4.2.1.22). Catalysed by cystathionine beta-synthase: ABWI00_03980.
  L-Cystathionine <=> L-Cysteine. L-Cystathionine + H2O <=> L-Cysteine + Ammonia + 2-Oxobutanoate (R01001, EC 4.4.1.1). Catalysed by cystathionine gamma-lyase: ABWI00_03975.
  L-Cystathionine <=> L-Homocysteine. L-Cystathionine + H2O <=> L-Homocysteine + Ammonia + Pyruvate (R01286, EC 4.4.1.13). Catalysed by cysteine-S-conjugate beta-lyase: metC (ABWI00_04770), metC (ABWI00_09190).
  L-Homocysteine <=> L-Methionine. 5-Methyltetrahydrofolate + L-Homocysteine <=> Tetrahydrofolate + L-Methionine (R00946, EC 2.1.1.13). Catalysed by 5-methyltetrahydrofolate--homocysteine methyltransferase: metH (ABWI00_08610).
  2-(2'-Methylthio)ethylmalic acid <=> 3-(2'-Methylthio)ethylmalic acid (R08620, EC 4.2.1.170). Catalysed by 3-isopropylmalate/(R)-2-methylmalate dehydratase large subunit: ABWI00_04330, leuC.
  2-Oxo-5-methylthiopentanoic acid <=> Homomethionine. 2-Oxo-5-methylthiopentanoic acid + L-Amino acid <=> Homomethionine + 2-Oxo acid (R08622, EC 2.6.1.-). Catalysed by branched-chain amino acid aminotransferase: ABWI00_17980, ABWI00_20575.
  D-Glycerate <=> 2-Phospho-D-glycerate. D-Glycerate + ATP <=> 2-Phospho-D-glycerate + ADP (R08572, EC 2.7.1.165). Catalysed by glycerate 2-kinase: ABWI00_08755.
  2-Phospho-D-glycerate <=> Phosphoenolpyruvate. 2-Phospho-D-glycerate <=> Phosphoenolpyruvate + H2O (R00658, EC 4.2.1.11). Catalysed by enolase 1/2/3: eno (ABWI00_04835).
  2-Phospho-D-glycerate <=> 3-Phospho-D-glycerate (R01518, EC 5.4.2.11). Catalysed by 2,3-bisphosphoglycerate-dependent phosphoglycerate mutase: gpmA (ABWI00_13650).
  Ammonia <=> Carbamoyl phosphate. ATP + Ammonia + HCO3- <=> ADP + Carbamoyl phosphate + H2O (R00150, EC 2.7.2.2). Catalysed by carbamate kinase: arcC (ABWI00_13865).
  Ammonia <=> L-Glutamine. L-Glutamine + H2O <=> L-Glutamate + Ammonia (R00256, EC 3.5.1.2, 6.3.5.5). Catalysed by carbamoyl-phosphate synthase large subunit: carB; carbamoyl-phosphate synthase small subunit: carA; phosphoribosylformylglycinamidine synthase subunit PurQ / glutaminase: purQ (ABWI00_10140).
  L-Proline <=> (S)-1-Pyrroline-5-carboxylate. L-Proline + NAD+ <=> (S)-1-Pyrroline-5-carboxylate + NADH + H+ (R01248, EC 1.5.1.2). Catalysed by pyrroline-5-carboxylate reductase: proC (ABWI00_19330).
  L-Proline <=> (S)-1-Pyrroline-5-carboxylate. L-Proline + NADP+ <=> (S)-1-Pyrroline-5-carboxylate + NADPH + H+ (R01251, EC 1.5.1.2). Catalysed by pyrroline-5-carboxylate reductase: proC.
  L-Proline <=> (S)-1-Pyrroline-5-carboxylate. L-Proline + Quinone <=> (S)-1-Pyrroline-5-carboxylate + Hydroquinone (R01253, EC 1.5.5.2). Catalysed by RHH-type transcriptional regulator, proline utilization regulon repressor / proline dehydrogenase / delta 1-pyrroline-5-carboxylate dehydrogenase: putA (ABWI00_01770).
  ATP + Glycerol <=> ADP + sn-Glycerol 3-phosphate (R00847, EC 2.7.1.30). Catalysed by glycerol kinase: glpK (ABWI00_00235).
  Links Glycerol and Glycerone. Glycerol + NAD+ <=> Glycerone + NADH + H+ (R01034, EC 1.1.1.6). Catalysed by glycerol dehydrogenase: ABWI00_11910.
  Links D-Glyceraldehyde and D-Glycerate. D-Glyceraldehyde + NAD+ + H2O <=> D-Glycerate + NADH + H+ (R01752, EC 1.2.1.3). Catalysed by aldehyde dehydrogenase (NAD+): ABWI00_07320, ABWI00_14020.
  CDP-diacylglycerol <=> Phosphatidylserine. CDP-diacylglycerol + L-Serine <=> CMP + Phosphatidylserine (R01800, EC 2.7.8.8). Catalysed by CDP-diacylglycerol---serine O-phosphatidyltransferase: ABWI00_02830, ABWI00_02850.
  Phosphatidate <=> CDP-diacylglycerol. CTP + Phosphatidate <=> Diphosphate + CDP-diacylglycerol (R01799, EC 2.7.7.41). Catalysed by phosphatidate cytidylyltransferase: ABWI00_06595.
  CDP-diacylglycerol <=> Phosphatidylcholine. CDP-diacylglycerol + Choline <=> CMP + Phosphatidylcholine (R05794, EC 2.7.8.24). Catalysed by phosphatidylcholine synthase: ABWI00_00935.
  Phosphatidate <=> 1-Acyl-sn-glycerol 3-phosphate. Phosphatidate + CoA <=> 1-Acyl-sn-glycerol 3-phosphate + Acyl-CoA (R02241, EC 2.3.1.51). Catalysed by 1-acyl-sn-glycerol-3-phosphate acyltransferase: ABWI00_19250.
  ADP <=> ATP. ATP + NDP <=> ADP + Nucleoside triphosphate (R00331, EC 2.7.4.6). Catalysed by nucleoside-diphosphate kinase: ndk (ABWI00_07795).
  L-Glutamate 5-semialdehyde <=> L-Glutamyl 5-phosphate. L-Glutamate 5-semialdehyde + Orthophosphate + NADP+ <=> L-Glutamyl 5-phosphate + NADPH + H+ (R03313, EC 1.2.1.41). Catalysed by glutamate-5-semialdehyde dehydrogenase: ABWI00_15345.
